Unassigned in Klebsiella pneumoniae subsp pneumoniae KPNIH8
Subsystem of AGORA2 Klebsiella pneumoniae subsp pneumoniae KPNIH8, a genome-scale metabolic model of Klebsiella pneumoniae subsp pneumoniae KPNIH8, version 2.01. It holds 6 reactions and 14 genes.
Reactions are grouped by the subsystem they have in other AGORA2 strains.

reaction | equation | compartment | EC | gene rule | PMID
Oxaloacetate Decarboxylase | proton + Oxaloacetate -> Carbon dioxide + Pyruvate | cytoplasm | 1.1.1.38, 1.1.1.40, 4.1.1.-, 4.1.1.3 | KPNIH8_RS19970 or KPNIH8_RS19965 or KPNIH8_RS19960 | -
Propanoate:CoA ligase (AMP-forming) irreversible | ATP + proton + Propionate -> Propinol adenylate + Diphosphate | cytoplasm | - | WP_002885145.1 or KPNIH8_RS12195 | -
Propinol Adenylate:Coa Ligase (AMP-Forming) Ec:6.2.1.17 Ec:6.2.1.1 | Propinol adenylate + Coenzyme A <-> AMP + proton + Propanoyl-CoA | cytoplasm | 6.2.1.17 | KPNIH8_RS12195 or WP_002885145.1 | -
ATP:(R)-Glycerate 3-Phosphotransferase Ec:2.7.1.31 | ATP + D-glycerate -> 3-Phospho-D-glycerate + ADP + proton | cytoplasm | 2.7.1.31 | KPNIH8_RS08775 or KPNIH8_RS14270 or WP_002904836.1 or KPNIH8_RS18525 or WP_002915222.1 or WP_002907739.1 or KPNIH8_RS26475 or KPNIH8_RS22465 | -
Isocitrate:NADP+ Oxidoreductase (Decarboxylating) Ec:1.1.1.42 | Isocitrate + Nicotinamide adenine dinucleotide phosphate <-> oxalatosuccinate(3-) + proton + Nicotinamide adenine dinucleotide phosphate - reduced | cytoplasm | 1.1.1.42 | KPNIH8_RS11305 | -
Oxalosuccinate:NADP+ Oxidoreductase (Decarboxylating) Ec:1.1.1.42 | oxalatosuccinate(3-) + proton -> 2-Oxoglutarate + Carbon dioxide | cytoplasm | 1.1.1.42 | KPNIH8_RS11305 | -

Genes: KPNIH8_RS19970, KPNIH8_RS19965, KPNIH8_RS19960, KPNIH8_RS11305, KPNIH8_RS12195, WP_002885145.1, KPNIH8_RS08775, KPNIH8_RS14270, WP_002904836.1, KPNIH8_RS18525, WP_002915222.1, WP_002907739.1, KPNIH8_RS26475, KPNIH8_RS22465